Triacylglycerol Degradation TG(18:0/16:0/18:1(11Z)) (SMP0012615, PW013478)

Organism: Arabidopsis thaliana
Category: Metabolite Pathway / Metabolic

Description:
In higher plants, the primary seed storage reserve is triacylglycerol rather than carbohydrates. Thus, triacylglycerol degradation is an important pathway from which plants obtain energy for growth. First, triacylglycerol lipase, an enzyme localized to the oil body (storage vacuole) membrane, catalyzes the conversion of a triglyceride into a 1,2-diglyceride. Second, the predicted enzyme diglyceride lipase (coloured orange in the image) is theorized to catalyze the conversion of a 1,2-diglyceride iinto a 2-acylglycerol. Third, a 2-acylglycerol is spontaneously converted into a 1-monoglyceride. Fourth, acylhydrolase catalyzes the conversion of a 1-monoglyceride into glycerol. Fifth, glycerol kinase catalyzes the conversion of glycerol into glycerol 3-phosphate. Sixth, glycerol-3-phosphate dehydrogenase (coloured dark green in the image), localized to the mitochondrial inner membrane, catalyzes the conversion of glycerol 3-phosphate into glycerone phosphate.

Reactions:
1. Water + TG(18:0/16:0/18:1(11Z))[iso6] => Hydrogen Ion + cis-Vaccenic acid + DG(18:0/16:0/0:0); catalyst: triacylglycerol lipase (SDP1); EC 3.1.1.3
2. Water + DG(18:0/16:0/0:0) => Stearic acid + Hydrogen Ion + MG(0:0/16:0/0:0); catalyst: diglyceride lipase (?); EC 3.1.1.34/3.1.1.79
3. MG(0:0/16:0/0:0) => MG(16:0/0:0/0:0); spontaneous
4. Water + MG(16:0/0:0/0:0) => Glycerol + Palmitic acid + Hydrogen Ion; catalyst: acylhydrolase (DSEL); EC 3.1.1.23
5. Glycerol + Adenosine triphosphate <=> Adenosine diphosphate + Hydrogen Ion + Glycerol 3-phosphate; catalyst: glycerol kinase (NHO1); EC 2.7.1.30
6. Transport: Glycerol 3-phosphate [Cytosol] => Glycerol 3-phosphate [Mitochondrial Inner Membrane]; transporter: glycerol 3-phosphate transporter (?)
7. Glycerol 3-phosphate + an electron-transfer quinone => Glycerone phosphate + electron-transfer quinol; catalyst: glycerol-3-phosphate dehydrogenase (SDP6); EC 1.1.5.3

Linked pathways:
diacylglycerol and triacylglycerol biosynthesis via TG(18:0/16:0/18:1(11Z))[iso6]

Proteins:
glycerol kinase (NHO1, Q9M8L4); acylhydrolase (DSEL, O49523); glycerol 3-phosphate transporter (?, Z0Z000); glycerol-3-phosphate dehydrogenase (SDP6, Q9SS48); diglyceride lipase (?, Z0Z000); triacylglycerol lipase (SDP1, Q9LZA6)

Metabolites:
Adenosine diphosphate; Adenosine triphosphate; DG(18:0/16:0/0:0); Glycerol; Glycerol 3-phosphate; Glycerone phosphate; Hydrogen Ion; MG(0:0/16:0/0:0); MG(16:0/0:0/0:0); Palmitic acid; Stearic acid; TG(18:0/16:0/18:1(11Z))[iso6]; Water; an electron-transfer quinone; cis-Vaccenic acid; electron-transfer quinol

References:
PMID 22303259, PMID 21477884, PMID 14756771, PMID 12586344, PMID 11130712, PMID 27862469, PMID 11130713